A KEGG organism pathway
Organism: Actinobacillus pleuropneumoniae AP76 (serotype 7) (Prokaryotes > Bacteria > other Gammaproteobacteria > Actinobacillus)
Derived from the reference map by orthology, which does not show that the pathway is active here.

## Genes
* lcfA (APP7_0421): long-chain-fatty-acid--CoA ligase [K01897; EC 6.2.1.3]
* APP7_1520: putative long-chain-fatty-acid--CoA ligase [K01897; EC 6.2.1.3]
* nudC (APP7_0086): NADH pyrophosphatase [K03426; EC 3.6.1.22]
* hktE (APP7_1041): catalase [K03781; EC 1.11.1.6]
* sodA (APP7_0253): manganese superoxide dismutase [K04564; EC 1.15.1.1]
* sodC (APP7_0004): superoxide dismutase [Cu-Zn] precursor [K04565; EC 1.15.1.1]

Name of this pathway: Peroxisome - Actinobacillus pleuropneumoniae AP76 (serotype 7)
KEGG pathway apa04146
Class: Cellular Processes > Transport and catabolism

Peroxisomes are essential organelles that play a key role in redox signalling and lipid homeostasis. They contribute to many crucial metabolic processes such as fatty acid oxidation, biosynthesis of ether lipids and free radical detoxification. The biogenesis of peroxisomes starts with the early peroxins PEX3, PEX16 and PEX19 and proceeds via several steps. The import of membrane proteins into peroxisomes needs PEX19 for recognition, targeting and insertion via docking at PEX3. Matrix proteins in the cytosol are recognized by peroxisomal targeting signals (PTS) and transported to the docking complex at the peroxisomal membrane. Peroxisomes' deficiencies lead to severe and often fatal inherited peroxisomal disorders (PD). PDs are usually classified in two groups. The first group is disorders of peroxisome biogenesis which include Zellweger syndrome, and the second group is single peroxisomal enzyme deficiencies.
